# Metabolic pathways - Enterobacter intestinihominis (part 3 of 5)
KEGG pathway eit01100
Organism: Enterobacter intestinihominis (Prokaryotes > Bacteria > Enterobacteria > Enterobacter)
The steps and any description are KEGG's general ones. This genome's genes are matched to them by orthology.
Only part of this genome's gene assignments is listed here.

Glycine cleavage system (module M00621, partly present):
Step 3: Dihydrolipoylprotein <=> Lipoylprotein. Dihydrolipoylprotein + NAD+ <=> Lipoylprotein + NADH + H+ (R03815, EC 1.8.1.4). Catalysed by dihydrolipoyl dehydrogenase: lpdA.
Step 4: From the substrate of step 2: Glycine + Tetrahydrofolate <=> Ammonia + 5,10-Methylenetetrahydrofolate. Glycine + Tetrahydrofolate + NAD+ <=> 5,10-Methylenetetrahydrofolate + Ammonia + CO2 + NADH + H+ (R01221, EC 1.4.1.27). Catalysed by dihydrolipoyl dehydrogenase: lpdA; glycine cleavage system T protein (aminomethyltransferase): gcvT.

Galactose degradation, Leloir pathway, galactose => alpha-D-glucose-1P (module M00632, partly present):
Step 1: D-Galactose <=> alpha-D-Galactose (R10619, EC 5.1.3.3). Catalysed by aldose 1-epimerase: galM (ACN6BD_06525).
Step 2: alpha-D-Galactose <=> alpha-D-Galactose 1-phosphate. ATP + alpha-D-Galactose <=> ADP + alpha-D-Galactose 1-phosphate (R01092, EC 2.7.1.6). Catalysed by galactokinase: galK (ACN6BD_06530).
Step 3: alpha-D-Galactose 1-phosphate + UDP-glucose <=> UDP-alpha-D-galactose + D-Glucose 1-phosphate. Reaction R00955.
Step 4: UDP-alpha-D-galactose <=> UDP-glucose. UDP-glucose <=> UDP-alpha-D-galactose (R00291, EC 5.1.3.2). Catalysed by UDP-glucose 4-epimerase: galE (ACN6BD_06540).

Pyrimidine degradation, uracil => 3-hydroxypropanoate (module M00939, partly present):
Step 1: Uracil <=> (Z)-3-Ureidoacrylate peracid. Uracil + Reduced FMN + Oxygen <=> (Z)-3-Ureidoacrylate peracid + FMN (R09936, EC 1.14.99.46). Catalysed by pyrimidine oxygenase: rutA (ACN6BD_07840); flavin reductase: rutF (ACN6BD_07815).
Step 2: (Z)-3-Ureidoacrylate peracid <=> (Z)-3-Peroxyaminoacrylate. (Z)-3-Ureidoacrylate peracid + H2O <=> (Z)-3-Peroxyaminoacrylate + Carbamate (R09947, EC 3.5.1.110). Catalysed by ureidoacrylate peracid hydrolase: rutB (ACN6BD_07835).
Step 3: (Z)-3-Peroxyaminoacrylate <=> Aminoacrylate. Reaction R09982.
Step 4: Aminoacrylate <=> 3-Oxopropanoate. Reaction R09983.
Step 5: 3-Oxopropanoate <=> 3-Hydroxypropanoate. 3-Hydroxypropanoate + NADP+ <=> 3-Oxopropanoate + NADPH + H+ (R09289, EC 1.1.1.-). Catalysed by 3-hydroxy acid dehydrogenase / malonic semialdehyde reductase: ydfG (ACN6BD_10245).

Serine biosynthesis, glycerate-3P => serine (module M00020, partly present):
Step 1: 3-Phospho-D-glycerate <=> 3-Phosphonooxypyruvate. Reaction R01513.
Step 2: 3-Phosphonooxypyruvate <=> O-Phospho-L-serine. O-Phospho-L-serine + 2-Oxoglutarate <=> 3-Phosphonooxypyruvate + L-Glutamate (R04173, EC 2.6.1.52). Catalysed by phosphoserine aminotransferase: serC.
Step 3: O-Phospho-L-serine <=> L-Serine. O-Phospho-L-serine + H2O <=> L-Serine + Orthophosphate (R00582, EC 3.1.3.3). Catalysed by phosphoserine phosphatase: serB (ACN6BD_03195).

Polyamine biosynthesis, arginine => agmatine => putrescine => spermidine (module M00133, partly present):
Step 1: L-Arginine <=> Agmatine. Reaction R00566.
Step 2: Agmatine <=> Putrescine. Agmatine + H2O <=> Putrescine + Urea (R01157, EC 3.5.3.11). Catalysed by agmatinase: speB (ACN6BD_18440).
Step 3: New starting compound: S-Adenosyl-L-methionine <=> S-Adenosylmethioninamine. S-Adenosyl-L-methionine + H+ <=> S-Adenosylmethioninamine + CO2 (R00178, EC 4.1.1.50). Catalysed by S-adenosylmethionine decarboxylase: speD (ACN6BD_03775).
Step 4: S-Adenosylmethioninamine + Putrescine <=> Spermidine. Reaction R01920.

CMP-KDO biosynthesis, ribulose-5P => CMP-KDO (module M00063, partly present):
Step 1: D-Ribulose 5-phosphate <=> D-Arabinose 5-phosphate. Reaction R01530.
Step 2: D-Arabinose 5-phosphate <=> 3-Deoxy-D-manno-octulosonate 8-phosphate. Reaction R03254.
Step 3: 3-Deoxy-D-manno-octulosonate 8-phosphate <=> 3-Deoxy-D-manno-octulosonate. 3-Deoxy-D-manno-octulosonate 8-phosphate + H2O <=> 3-Deoxy-D-manno-octulosonate + Orthophosphate (R03350, EC 3.1.3.45). Catalysed by 3-deoxy-D-manno-octulosonate 8-phosphate phosphatase (KDO 8-P phosphatase): kdsC (ACN6BD_19910).
Step 4: 3-Deoxy-D-manno-octulosonate <=> CMP-3-deoxy-D-manno-octulosonate. CTP + 3-Deoxy-D-manno-octulosonate <=> Diphosphate + CMP-3-deoxy-D-manno-octulosonate (R03351, EC 2.7.7.38). Catalysed by 3-deoxy-manno-octulosonate cytidylyltransferase (CMP-KDO synthetase): kdsB (ACN6BD_07500).

Proline biosynthesis, glutamate => proline (module M00015, partly present):
Step 1: L-Glutamate <=> L-Glutamyl 5-phosphate. ATP + L-Glutamate <=> ADP + L-Glutamyl 5-phosphate (R00239, EC 2.7.2.11). Catalysed by glutamate 5-kinase: proB (ACN6BD_04375).
Step 2: L-Glutamyl 5-phosphate <=> L-Glutamate 5-semialdehyde. L-Glutamate 5-semialdehyde + Orthophosphate + NADP+ <=> L-Glutamyl 5-phosphate + NADPH + H+ (R03313, EC 1.2.1.41). Catalysed by glutamate-5-semialdehyde dehydrogenase: proA (ACN6BD_04380).
Step 3: L-Glutamate 5-semialdehyde <=> (S)-1-Pyrroline-5-carboxylate. L-Glutamate 5-semialdehyde <=> (S)-1-Pyrroline-5-carboxylate + H2O (R03314). Non-enzymatic.
Step 4: (S)-1-Pyrroline-5-carboxylate <=> L-Proline. Reaction R01251.

Glycogen degradation, glycogen => glucose-6P (module M00855, partly present):
Step 1: Starch <=> D-Glucose 1-phosphate. Starch + Orthophosphate <=> Amylose + D-Glucose 1-phosphate (R02111, EC 2.4.1.1). Catalysed by 4-alpha-glucanotransferase: malQ (ACN6BD_20895); glycogen debranching enzyme: glgX (ACN6BD_20945).
Step 2: D-Glucose 1-phosphate <=> D-Glucose 6-phosphate (R08639, EC 5.4.2.2). Catalysed by phosphoglucomutase: pgm.

Guanine ribonucleotide degradation, GMP => Urate (module M00959, partly present):
Step 1: GMP <=> Guanosine. GMP + H2O <=> Guanosine + Orthophosphate (R01227, EC 3.1.3.5, 3.1.3.-). Catalysed by 5'-nucleotidase: nagD; 5'/3'-nucleotidase: surE; GMP/IMP 5'-nucleotidase: yrfG.
Step 2: Guanosine <=> Guanine. Guanosine + Orthophosphate <=> Guanine + alpha-D-Ribose 1-phosphate (R02147, EC 2.4.2.1). Catalysed by purine-nucleoside phosphorylase: deoD.
Step 3: Guanine <=> Xanthine. Reaction R01676.
Step 4: Xanthine <=> Urate. Reaction R02103 or R02107.

Further reactions:
- (3R)-3-Hydroxybutanoyl-[acyl-carrier protein] <=> But-2-enoyl-[acyl-carrier protein]. (3R)-3-Hydroxybutanoyl-[acyl-carrier protein] <=> But-2-enoyl-[acyl-carrier protein] + H2O (R04428, EC 4.2.1.59). Catalysed by 3-hydroxyacyl-[acyl-carrier protein] dehydratase / trans-2-decenoyl-[acyl-carrier protein] isomerase: fabA (ACN6BD_07645).
- But-2-enoyl-[acyl-carrier protein] <=> Butyryl-[acp]. Butyryl-[acp] + NAD+ <=> But-2-enoyl-[acyl-carrier protein] + NADH + H+ (R04429, EC 1.3.1.9). Catalysed by enoyl-[acyl-carrier protein] reductase I: fabI (ACN6BD_12025).
- But-2-enoyl-[acyl-carrier protein] <=> Butyryl-[acp]. Butyryl-[acp] + NADP+ <=> But-2-enoyl-[acyl-carrier protein] + NADPH + H+ (R04430, EC 1.3.1.10). Catalysed by enoyl-[acyl-carrier protein] reductase I: fabI.
- (3R)-3-Hydroxyhexanoyl-[acyl-carrier protein] <=> trans-Hex-2-enoyl-[acp]. (3R)-3-Hydroxyhexanoyl-[acyl-carrier protein] <=> trans-Hex-2-enoyl-[acp] + H2O (R04954, EC 4.2.1.59). Catalysed by 3-hydroxyacyl-[acyl-carrier protein] dehydratase / trans-2-decenoyl-[acyl-carrier protein] isomerase: fabA.
- trans-Hex-2-enoyl-[acp] <=> Hexanoyl-[acp]. Hexanoyl-[acp] + NAD+ <=> trans-Hex-2-enoyl-[acp] + NADH + H+ (R04955, EC 1.3.1.9). Catalysed by enoyl-[acyl-carrier protein] reductase I: fabI.
- trans-Hex-2-enoyl-[acp] <=> Hexanoyl-[acp]. Hexanoyl-[acp] + NADP+ <=> trans-Hex-2-enoyl-[acp] + NADPH + H+ (R04956, EC 1.3.1.10). Catalysed by enoyl-[acyl-carrier protein] reductase I: fabI.
- (3R)-3-Hydroxyoctanoyl-[acyl-carrier protein] <=> trans-Oct-2-enoyl-[acp]. (3R)-3-Hydroxyoctanoyl-[acyl-carrier protein] <=> trans-Oct-2-enoyl-[acp] + H2O (R04537, EC 4.2.1.59). Catalysed by 3-hydroxyacyl-[acyl-carrier protein] dehydratase / trans-2-decenoyl-[acyl-carrier protein] isomerase: fabA.
- trans-Oct-2-enoyl-[acp] <=> Octanoyl-[acp]. Octanoyl-[acp] + NAD+ <=> trans-Oct-2-enoyl-[acp] + NADH + H+ (R04958, EC 1.3.1.9). Catalysed by enoyl-[acyl-carrier protein] reductase I: fabI.
- trans-Oct-2-enoyl-[acp] <=> Octanoyl-[acp]. Octanoyl-[acp] + NADP+ <=> trans-Oct-2-enoyl-[acp] + NADPH + H+ (R04959, EC 1.3.1.10). Catalysed by enoyl-[acyl-carrier protein] reductase I: fabI.
- (3R)-3-Hydroxydecanoyl-[acyl-carrier protein] <=> trans-Dec-2-enoyl-[acp]. (3R)-3-Hydroxydecanoyl-[acyl-carrier protein] <=> trans-Dec-2-enoyl-[acp] + H2O (R04535, EC 4.2.1.59). Catalysed by 3-hydroxyacyl-[acyl-carrier protein] dehydratase / trans-2-decenoyl-[acyl-carrier protein] isomerase: fabA.
- trans-Dec-2-enoyl-[acp] <=> Decanoyl-[acp]. Decanoyl-[acp] + NAD+ <=> trans-Dec-2-enoyl-[acp] + NADH + H+ (R04961, EC 1.3.1.9). Catalysed by enoyl-[acyl-carrier protein] reductase I: fabI.
- trans-Dec-2-enoyl-[acp] <=> Decanoyl-[acp]. Decanoyl-[acp] + NADP+ <=> trans-Dec-2-enoyl-[acp] + NADPH + H+ (R04962, EC 1.3.1.10). Catalysed by enoyl-[acyl-carrier protein] reductase I: fabI.
- (3R)-3-Hydroxydodecanoyl-[acyl-carrier protein] <=> trans-Dodec-2-enoyl-[acp]. (3R)-3-Hydroxydodecanoyl-[acyl-carrier protein] <=> trans-Dodec-2-enoyl-[acp] + H2O (R04965, EC 4.2.1.59). Catalysed by 3-hydroxyacyl-[acyl-carrier protein] dehydratase / trans-2-decenoyl-[acyl-carrier protein] isomerase: fabA.
- trans-Dodec-2-enoyl-[acp] <=> Dodecanoyl-[acyl-carrier protein]. Dodecanoyl-[acyl-carrier protein] + NAD+ <=> trans-Dodec-2-enoyl-[acp] + NADH + H+ (R04724, EC 1.3.1.9). Catalysed by enoyl-[acyl-carrier protein] reductase I: fabI.
- trans-Dodec-2-enoyl-[acp] <=> Dodecanoyl-[acyl-carrier protein]. Dodecanoyl-[acyl-carrier protein] + NADP+ <=> trans-Dodec-2-enoyl-[acp] + NADPH + H+ (R04725, EC 1.3.1.10). Catalysed by enoyl-[acyl-carrier protein] reductase I: fabI.
- (3R)-3-Hydroxytetradecanoyl-[acyl-carrier protein] <=> trans-Tetradec-2-enoyl-[acp]. (3R)-3-Hydroxytetradecanoyl-[acyl-carrier protein] <=> trans-Tetradec-2-enoyl-[acp] + H2O (R04568, EC 4.2.1.59). Catalysed by 3-hydroxyacyl-[acyl-carrier protein] dehydratase / trans-2-decenoyl-[acyl-carrier protein] isomerase: fabA.
- trans-Tetradec-2-enoyl-[acp] <=> Tetradecanoyl-[acp]. Tetradecanoyl-[acp] + NAD+ <=> trans-Tetradec-2-enoyl-[acp] + NADH + H+ (R04966, EC 1.3.1.9). Catalysed by enoyl-[acyl-carrier protein] reductase I: fabI.
- trans-Tetradec-2-enoyl-[acp] <=> Tetradecanoyl-[acp]. Tetradecanoyl-[acp] + NADP+ <=> trans-Tetradec-2-enoyl-[acp] + NADPH + H+ (R04967, EC 1.3.1.10). Catalysed by enoyl-[acyl-carrier protein] reductase I: fabI.
- (3R)-3-Hydroxypalmitoyl-[acyl-carrier protein] <=> trans-Hexadec-2-enoyl-[acp]. (3R)-3-Hydroxypalmitoyl-[acyl-carrier protein] <=> trans-Hexadec-2-enoyl-[acp] + H2O (R04544, EC 4.2.1.59). Catalysed by 3-hydroxyacyl-[acyl-carrier protein] dehydratase / trans-2-decenoyl-[acyl-carrier protein] isomerase: fabA.
- trans-Hexadec-2-enoyl-[acp] <=> Hexadecanoyl-[acp]. Hexadecanoyl-[acp] + NAD+ <=> trans-Hexadec-2-enoyl-[acp] + NADH + H+ (R04969, EC 1.3.1.9). Catalysed by enoyl-[acyl-carrier protein] reductase I: fabI.
- trans-Hexadec-2-enoyl-[acp] <=> Hexadecanoyl-[acp]. Hexadecanoyl-[acp] + NADP+ <=> trans-Hexadec-2-enoyl-[acp] + NADPH + H+ (R04970, EC 1.3.1.10). Catalysed by enoyl-[acyl-carrier protein] reductase I: fabI.
- Acetyl-CoA <=> Malonyl-CoA. ATP + Acetyl-CoA + HCO3- <=> ADP + Orthophosphate + Malonyl-CoA (R00742, EC 6.4.1.2). Catalysed by acetyl-CoA carboxylase, biotin carboxylase subunit: accC (ACN6BD_20220); acetyl-CoA carboxylase carboxyl transferase subunit beta: accD (ACN6BD_15300).
- 3-Hydroxypropionyl-CoA <=> Propenoyl-CoA. 3-Hydroxypropionyl-CoA <=> Propenoyl-CoA + H2O (R03045, EC 4.2.1.17). Catalysed by 3-hydroxyacyl-CoA dehydrogenase / enoyl-CoA hydratase / 3-hydroxybutyryl-CoA epimerase: fadJ; 3-hydroxyacyl-CoA dehydrogenase / enoyl-CoA hydratase / 3-hydroxybutyryl-CoA epimerase / enoyl-CoA isomerase: fadB.
- 2-Hydroxymuconate <=> gamma-Oxalocrotonate (R03966, EC 5.3.2.6). Catalysed by 4-oxalocrotonate tautomerase: pptA (ACN6BD_11520).
- Acetaldehyde <=> Acetyl-CoA. Acetaldehyde + CoA + NAD+ <=> Acetyl-CoA + NADH + H+ (R00228, EC 1.2.1.10). Catalysed by acetaldehyde dehydrogenase / alcohol dehydrogenase: adhE (ACN6BD_12360).
- 2-Hydroxy-5-methyl-cis,cis-muconate <=> 2-Oxo-5-methyl-cis-muconate (R05389, EC 5.3.2.6). Catalysed by 4-oxalocrotonate tautomerase: pptA.
- 3-Oxo-OPC8-CoA <=> OPC6-CoA. OPC6-CoA + Acetyl-CoA <=> CoA + 3-Oxo-OPC8-CoA (R07891, EC 2.3.1.16). Catalysed by acetyl-CoA acyltransferase: fadI, fadA.
- 3-Oxo-OPC6-CoA <=> OPC4-CoA. OPC4-CoA + Acetyl-CoA <=> CoA + 3-Oxo-OPC6-CoA (R07895, EC 2.3.1.16). Catalysed by acetyl-CoA acyltransferase: fadI, fadA.
- 3-Oxo-OPC4-CoA <=> (+)-7-Isojasmonic acid CoA. (+)-7-Isojasmonic acid CoA + Acetyl-CoA <=> CoA + 3-Oxo-OPC4-CoA (R07899, EC 2.3.1.16). Catalysed by acetyl-CoA acyltransferase: fadI, fadA.
- Phosphoenolpyruvate <=> Oxaloacetate. Orthophosphate + Oxaloacetate <=> H2O + Phosphoenolpyruvate + CO2 (R00345, EC 4.1.1.31). Catalysed by phosphoenolpyruvate carboxylase: ppc (ACN6BD_21965).
- 2-Oxoglutarate <=> L-Glutamate. L-Glutamate + NADP+ + H2O <=> 2-Oxoglutarate + Ammonia + NADPH + H+ (R00248, EC 1.4.1.13, 1.4.1.4). Catalysed by glutamate dehydrogenase (NADP+): gdhA (ACN6BD_08600); glutamate synthase (NADPH) large chain: gltB (ACN6BD_20020).
- D-Ribose 5-phosphate <=> D-Ribulose 5-phosphate (R01056, EC 5.3.1.6). Catalysed by ribose 5-phosphate isomerase A: rpiA (ACN6BD_18285).
- 7,8-Dihydroneopterin <=> 6-(Hydroxymethyl)-7,8-dihydropterin. 7,8-Dihydroneopterin <=> Glycolaldehyde + 6-(Hydroxymethyl)-7,8-dihydropterin (R03504, EC 4.1.2.25). Catalysed by 7,8-dihydroneopterin aldolase/epimerase/oxygenase: folB (ACN6BD_19245).
- 6-(Hydroxymethyl)-7,8-dihydropterin <=> 6-Hydroxymethyl-7,8-dihydropterin diphosphate. ATP + 6-(Hydroxymethyl)-7,8-dihydropterin <=> AMP + 6-Hydroxymethyl-7,8-dihydropterin diphosphate (R03503, EC 2.7.6.3). Catalysed by 2-amino-4-hydroxy-6-hydroxymethyldihydropteridine diphosphokinase: folK (ACN6BD_03880).
- 6-(Hydroxymethyl)-7,8-dihydropterin <=> Dihydropteroate. 6-(Hydroxymethyl)-7,8-dihydropterin + 4-Aminobenzoate <=> Dihydropteroate + H2O (R03066, EC 2.5.1.15). Catalysed by dihydropteroate synthase: folP (ACN6BD_19795).
- 6-Hydroxymethyl-7,8-dihydropterin diphosphate <=> Dihydropteroate. 6-Hydroxymethyl-7,8-dihydropterin diphosphate + 4-Aminobenzoate <=> Diphosphate + Dihydropteroate (R03067, EC 2.5.1.15). Catalysed by dihydropteroate synthase: folP.
- Dihydrofolate <=> Tetrahydrofolate. Tetrahydrofolate + NAD+ <=> Dihydrofolate + NADH + H+ (R00936, EC 1.5.1.3). Catalysed by dihydrofolate reductase: folA (ACN6BD_03415); dihydromonapterin reductase / dihydrofolate reductase: folM (ACN6BD_09450).
- Dihydrofolate <=> Tetrahydrofolate. Tetrahydrofolate + NADP+ <=> Dihydrofolate + NADPH + H+ (R00939, EC 1.5.1.3). Catalysed by dihydrofolate reductase: folA; dihydromonapterin reductase / dihydrofolate reductase: folM.
- L-Methionine <=> S-Adenosyl-L-methionine. Orthophosphate + Diphosphate + S-Adenosyl-L-methionine <=> ATP + L-Methionine + H2O (R00177, EC 2.5.1.6). Catalysed by S-adenosylmethionine synthetase: metK (ACN6BD_18460).
- 5'-Methylthioadenosine <=> 5-Methylthio-D-ribose. 5'-Methylthioadenosine + H2O <=> Adenine + 5-Methylthio-D-ribose (R01401, EC 3.2.2.9). Catalysed by adenosylhomocysteine nucleosidase: mtnN (ACN6BD_03965).
- 5-Methylthio-D-ribose <=> S-Methyl-5-thio-D-ribose 1-phosphate. ATP + 5-Methylthio-D-ribose <=> ADP + S-Methyl-5-thio-D-ribose 1-phosphate (R04143, EC 2.7.1.100). Catalysed by 5-methylthioribose kinase: mtnK (ACN6BD_05870).
- S-Methyl-5-thio-D-ribose 1-phosphate <=> S-Methyl-5-thio-D-ribulose 1-phosphate (R04420, EC 5.3.1.23). Catalysed by methylthioribose-1-phosphate isomerase: mtnA (ACN6BD_05875).
- Pyruvate <=> (S)-2-Acetolactate. (S)-2-Acetolactate + CO2 <=> 2 Pyruvate (R00226, EC 2.2.1.6). Catalysed by acetolactate synthase I/II/III large subunit: ilvI; acetolactate synthase I/III small subunit: ilvN; acetolactate synthase II small subunit: ilvM.
- 2-Oxobutanoate <=> (S)-2-Aceto-2-hydroxybutanoate. Pyruvate + 2-Oxobutanoate <=> (S)-2-Aceto-2-hydroxybutanoate + CO2 (R08648, EC 2.2.1.6). Catalysed by acetolactate synthase I/II/III large subunit: ilvI; acetolactate synthase I/III small subunit: ilvN; acetolactate synthase II small subunit: ilvM.
- Hydroxypyruvate <=> D-Glycerate. D-Glycerate + NAD+ <=> Hydroxypyruvate + NADH + H+ (R01388, EC 1.1.1.81). Catalysed by glyoxylate/hydroxypyruvate reductase: ghrA (ACN6BD_07930).
- 2-Phosphoglycolate <=> Glycolate. 2-Phosphoglycolate + H2O <=> Glycolate + Orthophosphate (R01334, EC 3.1.3.18). Catalysed by phosphoglycolate phosphatase: gph (ACN6BD_20745).
- Hydroxypyruvate <=> D-Glycerate. D-Glycerate + NADP+ <=> Hydroxypyruvate + NADPH + H+ (R01392, EC 1.1.1.79, 1.1.1.81). Catalysed by glyoxylate/hydroxypyruvate reductase: ghrA.
- Malonyl-[acyl-carrier protein] <=> Malonyl-[acp] methyl ester. S-Adenosyl-L-methionine + Malonyl-[acyl-carrier protein] <=> S-Adenosyl-L-homocysteine + Malonyl-[acp] methyl ester (R09543, EC 2.1.1.197). Catalysed by malonyl-CoA O-methyltransferase: bioC (ACN6BD_06635).
- Enoylglutaryl-[acp] methyl ester <=> Glutaryl-[acp] methyl ester. Enoylglutaryl-[acp] methyl ester + NADPH + H+ <=> Glutaryl-[acp] methyl ester + NADP+ (R10118, EC 1.3.1.10). Catalysed by enoyl-[acyl-carrier protein] reductase I: fabI.
- Enoylpimeloyl-[acp] methyl ester <=> Pimeloyl-[acyl-carrier protein] methyl ester. Enoylpimeloyl-[acp] methyl ester + NADPH + H+ <=> Pimeloyl-[acyl-carrier protein] methyl ester + NADP+ (R10122, EC 1.3.1.10). Catalysed by enoyl-[acyl-carrier protein] reductase I: fabI.
- Pimeloyl-[acyl-carrier protein] methyl ester <=> Pimeloyl-[acyl-carrier protein]. Pimeloyl-[acyl-carrier protein] methyl ester + H2O <=> Pimeloyl-[acyl-carrier protein] + Methanol (R09725, EC 3.1.1.85). Catalysed by pimeloyl-[acyl-carrier protein] methyl ester esterase: bioH (ACN6BD_20875).
- Uridine <=> alpha-D-Ribose 1-phosphate. Uridine + Orthophosphate <=> Uracil + alpha-D-Ribose 1-phosphate (R01876, EC 2.4.2.3). Catalysed by uridine phosphorylase: udp (ACN6BD_00990).
- GTP <=> 2,5-Diamino-6-(5-phospho-D-ribosylamino)pyrimidin-4(3H)-one. GTP + 4 H2O <=> Formate + 2,5-Diamino-6-(5-phospho-D-ribosylamino)pyrimidin-4(3H)-one + 2 Orthophosphate (R00425, EC 3.5.4.25). Catalysed by GTP cyclohydrolase II: ribA (ACN6BD_12090).
- 5-Amino-6-(5'-phospho-D-ribitylamino)uracil <=> 5-Amino-6-(1-D-ribitylamino)uracil. 5-Amino-6-(5'-phospho-D-ribitylamino)uracil + H2O <=> 5-Amino-6-(1-D-ribitylamino)uracil + Orthophosphate (R07280, EC 3.1.3.104). Catalysed by FMN hydrolase / 5-amino-6-(5-phospho-D-ribitylamino)uracil phosphatase: yigB (ACN6BD_00910).
- 5-Amino-6-(1-D-ribitylamino)uracil + L-3,4-Dihydroxybutan-2-one 4-phosphate <=> 6,7-Dimethyl-8-(D-ribityl)lumazine. 5-Amino-6-(1-D-ribitylamino)uracil + L-3,4-Dihydroxybutan-2-one 4-phosphate <=> 6,7-Dimethyl-8-(D-ribityl)lumazine + 2 H2O + Orthophosphate (R04457, EC 2.5.1.78). Catalysed by 6,7-dimethyl-8-ribityllumazine synthase: ribE (ACN6BD_04845).
- Sulfur-carrier protein <=> Adenylyl-[sulfur-carrier protein]. Sulfur-carrier protein + ATP <=> Adenylyl-[sulfur-carrier protein] + Diphosphate (R07459, EC 2.7.7.73). Catalysed by sulfur carrier protein ThiS adenylyltransferase: thiF (ACN6BD_01260).
- Adenylyl-[sulfur-carrier protein] <=> Thiocarboxy-[sulfur-carrier protein]. [Enzyme]-S-sulfanylcysteine + Adenylyl-[sulfur-carrier protein] + Reduced acceptor <=> AMP + Thiocarboxy-[sulfur-carrier protein] + [Enzyme]-cysteine + Acceptor (R07461, EC 2.8.1.4). Catalysed by tRNA uracil 4-sulfurtransferase: thiI (ACN6BD_04880).
- L-Tyrosine <=> Iminoglycine. L-Tyrosine + S-Adenosyl-L-methionine + Reduced acceptor <=> Iminoglycine + 4-Cresol + 5'-Deoxyadenosine + L-Methionine + Acceptor (R10246, EC 4.1.99.19). Catalysed by 2-iminoacetate synthase: thiH (ACN6BD_01245).
- Thiamin monophosphate <=> Thiamin diphosphate. ATP + Thiamin monophosphate <=> ADP + Thiamin diphosphate (R00617, EC 2.7.4.16). Catalysed by thiamine-monophosphate kinase: thiL (ACN6BD_04855).
- UDP-glucose <=> UDP-glucuronate. UDP-glucose + H2O + 2 NAD+ <=> UDP-glucuronate + 2 NADH + 2 H+ (R00286, EC 1.1.1.22). Catalysed by UDPglucose 6-dehydrogenase: ugd (ACN6BD_14075).
- D-Xylulose <=> D-Xylulose 5-phosphate. ATP + D-Xylulose <=> ADP + D-Xylulose 5-phosphate (R01639, EC 2.7.1.17). Catalysed by xylulokinase: xylB (ACN6BD_21660).
- Cob(II)yrinate a,c diamide <=> Adenosyl cobyrinate a,c diamide. 2 ATP + 2 Cob(II)yrinate a,c diamide + [Reduced NADPH---hemoprotein reductase] <=> 2 Triphosphate + 2 Adenosyl cobyrinate a,c diamide + [Oxidized NADPH---hemoprotein reductase] (R12184, EC 2.5.1.17). Catalysed by cob(I)alamin adenosyltransferase: cobO (ACN6BD_12140).
- Phenylacetic acid <=> Phenylacetyl-CoA. ATP + Phenylacetic acid + CoA <=> AMP + Diphosphate + Phenylacetyl-CoA (R02539, EC 6.2.1.30). Catalysed by phenylacetate-CoA ligase: paaK (ACN6BD_10475).
- Phenylacetyl-CoA <=> 2-(1,2-Epoxy-1,2-dihydrophenyl)acetyl-CoA. Phenylacetyl-CoA + Oxygen + NADPH + H+ <=> 2-(1,2-Epoxy-1,2-dihydrophenyl)acetyl-CoA + H2O + NADP+ (R09838, EC 1.14.13.149). Catalysed by ring-1,2-phenylacetyl-CoA epoxidase subunit PaaD: paaD (ACN6BD_10440).
- 2-(1,2-Epoxy-1,2-dihydrophenyl)acetyl-CoA <=> 2-Oxepin-2(3H)-ylideneacetyl-CoA (R09837, EC 5.3.3.18). Catalysed by 2-(1,2-epoxy-1,2-dihydrophenyl)acetyl-CoA isomerase: paaG (ACN6BD_10455).
- 3-Oxo-5,6-dehydrosuberyl-CoA <=> 5-Carboxy-2-pentenoyl-CoA. 3-Oxo-5,6-dehydrosuberyl-CoA + CoA <=> 5-Carboxy-2-pentenoyl-CoA + Acetyl-CoA (R09839, EC 2.3.1.223). Catalysed by 2-(1,2-epoxy-1,2-dihydrophenyl)acetyl-CoA isomerase: paaG.
- 5-Carboxy-2-pentenoyl-CoA <=> (3S)-3-Hydroxyadipyl-CoA. 5-Carboxy-2-pentenoyl-CoA + H2O <=> (3S)-3-Hydroxyadipyl-CoA (R06942, EC 4.2.1.17). Catalysed by 3-hydroxyacyl-CoA dehydrogenase / enoyl-CoA hydratase / 3-hydroxybutyryl-CoA epimerase: fadJ; 3-hydroxyacyl-CoA dehydrogenase / enoyl-CoA hydratase / 3-hydroxybutyryl-CoA epimerase / enoyl-CoA isomerase: fadB.
- (3S)-3-Hydroxyadipyl-CoA <=> 3-Oxoadipyl-CoA. (3S)-3-Hydroxyadipyl-CoA + NAD+ <=> 3-Oxoadipyl-CoA + NADH + H+ (R06941, EC 1.1.1.35). Catalysed by 3-hydroxyacyl-CoA dehydrogenase / enoyl-CoA hydratase / 3-hydroxybutyryl-CoA epimerase: fadJ; 3-hydroxyacyl-CoA dehydrogenase / enoyl-CoA hydratase / 3-hydroxybutyryl-CoA epimerase / enoyl-CoA isomerase: fadB.
- 3-Oxoadipyl-CoA <=> Succinyl-CoA. Succinyl-CoA + Acetyl-CoA <=> CoA + 3-Oxoadipyl-CoA (R00829, EC 2.3.1.16). Catalysed by acetyl-CoA acyltransferase: fadI, fadA.
- 3,4-Dihydroxy-L-phenylalanine <=> 4,5-seco-Dopa. 3,4-Dihydroxy-L-phenylalanine + Oxygen <=> 4,5-seco-Dopa (R08836, EC 1.13.11.-). Catalysed by 4,5-DOPA dioxygenase extradiol: ygiD (ACN6BD_19175).
- (Z)-But-2-ene-1,2,3-tricarboxylate <=> (2S,3R)-3-Hydroxybutane-1,2,3-tricarboxylate. (2S,3R)-3-Hydroxybutane-1,2,3-tricarboxylate <=> (Z)-But-2-ene-1,2,3-tricarboxylate + H2O (R04425, EC 4.2.1.99). Catalysed by aconitate hydratase 2 / 2-methylisocitrate dehydratase: acnB.
- (2S,3R)-3-Hydroxybutane-1,2,3-tricarboxylate <=> Succinate. (2S,3R)-3-Hydroxybutane-1,2,3-tricarboxylate <=> Pyruvate + Succinate (R00409, EC 4.1.3.30). Catalysed by isocitrate/methylisocitrate lyase: aceA (ACN6BD_01350).
- D-Mannose 1-phosphate <=> GDP-mannose. GTP + D-Mannose 1-phosphate <=> Diphosphate + GDP-mannose (R00885, EC 2.7.7.13). Catalysed by mannose-1-phosphate guanylyltransferase: cpsB (ACN6BD_14180).
- 1-Deoxy-D-xylulose 5-phosphate <=> 2-C-Methyl-D-erythritol 4-phosphate. 2-C-Methyl-D-erythritol 4-phosphate + NADP+ <=> 1-Deoxy-D-xylulose 5-phosphate + NADPH + H+ (R05688, EC 1.1.1.267). Catalysed by 1-deoxy-D-xylulose-5-phosphate reductoisomerase: ispC (ACN6BD_04025).
- 2-C-Methyl-D-erythritol 2,4-cyclodiphosphate <=> 1-Hydroxy-2-methyl-2-butenyl 4-diphosphate. 2-C-Methyl-D-erythritol 2,4-cyclodiphosphate + 2 Reduced ferredoxin <=> 1-Hydroxy-2-methyl-2-butenyl 4-diphosphate + H2O + 2 Oxidized ferredoxin (R08689, EC 1.17.7.1). Catalysed by (E)-4-hydroxy-3-methylbut-2-enyl-diphosphate synthase: ispG (ACN6BD_16220).
- 2-C-Methyl-D-erythritol 2,4-cyclodiphosphate <=> 1-Hydroxy-2-methyl-2-butenyl 4-diphosphate. 1-Hydroxy-2-methyl-2-butenyl 4-diphosphate + H2O + Oxidized flavodoxin <=> 2-C-Methyl-D-erythritol 2,4-cyclodiphosphate + Reduced flavodoxin (R10859, EC 1.17.7.3). Catalysed by (E)-4-hydroxy-3-methylbut-2-enyl-diphosphate synthase: ispG.
- Pantetheine 4'-phosphate <=> Dephospho-CoA. ATP + Pantetheine 4'-phosphate <=> Diphosphate + Dephospho-CoA (R03035, EC 2.7.7.3). Catalysed by pantetheine-phosphate adenylyltransferase: coaD (ACN6BD_00615).
- 2-Polyprenylphenol <=> 2-Polyprenyl-6-hydroxyphenol. 2-Polyprenylphenol + Prephenate + Acceptor <=> 2-Polyprenyl-6-hydroxyphenol + Phenylpyruvate + CO2 + Reduced acceptor (R13439, EC 1.97.1.15). Catalysed by 2-(all-trans-polyprenyl)phenol 6-hydroxylase (prephenate) UbiU: ubiU (ACN6BD_19700).
- 5-Methoxy-2-methyl-3-(all-trans-polyprenyl)benzene-1,4-diol <=> 3-Demethylubiquinol. 5-Methoxy-2-methyl-3-(all-trans-polyprenyl)benzene-1,4-diol + Prephenate + Acceptor <=> 3-Demethylubiquinol + Phenylpyruvate + CO2 + Reduced acceptor (R13441, EC 1.97.1.15). Catalysed by 2-(all-trans-polyprenyl)phenol 6-hydroxylase (prephenate) UbiU: ubiU.
- Phosphoenolpyruvate + D-Erythrose 4-phosphate <=> 2-Dehydro-3-deoxy-D-arabino-heptonate 7-phosphate. Phosphoenolpyruvate + D-Erythrose 4-phosphate + H2O <=> 2-Dehydro-3-deoxy-D-arabino-heptonate 7-phosphate + Orthophosphate (R01826, EC 2.5.1.54). Catalysed by 3-deoxy-7-phosphoheptulonate synthase: aroG (ACN6BD_06515), aroH (ACN6BD_08910), aroF (ACN6BD_16630).
- 2-Dehydro-3-deoxy-D-arabino-heptonate 7-phosphate <=> 3-Dehydroquinate. 2-Dehydro-3-deoxy-D-arabino-heptonate 7-phosphate <=> 3-Dehydroquinate + Orthophosphate (R03083, EC 4.2.3.4). Catalysed by 3-dehydroquinate synthase: aroB (ACN6BD_20765).
- 3-Dehydroquinate <=> 3-Dehydroshikimate. 3-Dehydroquinate <=> 3-Dehydroshikimate + H2O (R03084, EC 4.2.1.10). Catalysed by 3-dehydroquinate dehydratase II: aroQ (ACN6BD_20210).
- Acetate <=> Acetyl-CoA. ATP + Acetate + CoA <=> AMP + Diphosphate + Acetyl-CoA (R00235, EC 6.2.1.1). Catalysed by acetyl-CoA synthetase: acs (ACN6BD_01645).
- CO2 <=> Formate. CO2 + Hydrogen <=> Formate (R12754, EC 1.17.98.5). Catalysed by formate dehydrogenase (hydrogenase) / hydrogen-dependent carbon dioxide reductase: fdhF (ACN6BD_01665), fdhF (ACN6BD_09005).
- 10-Formyltetrahydrofolate <=> 5,10-Methenyltetrahydrofolate. 5,10-Methenyltetrahydrofolate + H2O <=> 10-Formyltetrahydrofolate + H+ (R01655, EC 3.5.4.9). Catalysed by methylenetetrahydrofolate dehydrogenase (NADP+) / methenyltetrahydrofolate cyclohydrolase: folD (ACN6BD_05390).
- 5,10-Methenyltetrahydrofolate <=> 5,10-Methylenetetrahydrofolate. 5,10-Methylenetetrahydrofolate + NADP+ <=> 5,10-Methenyltetrahydrofolate + NADPH (R01220, EC 1.5.1.5). Catalysed by methylenetetrahydrofolate dehydrogenase (NADP+) / methenyltetrahydrofolate cyclohydrolase: folD.
- D-Galactonate <=> 2-Dehydro-3-deoxy-D-galactonate. D-Galactonate <=> 2-Dehydro-3-deoxy-D-galactonate + H2O (R03033, EC 4.2.1.6). Catalysed by galactonate dehydratase: dgoD (ACN6BD_00065).
- Cadaverine <=> 5-Aminopentanal. Cadaverine + 2-Oxoglutarate <=> 5-Aminopentanal + L-Glutamate (R12214, EC 2.6.1.82). Catalysed by putrescine aminotransferase: ygjG (ACN6BD_19370).
- 5-Aminopentanal <=> 5-Aminopentanoate. 5-Aminopentanal + NAD+ + H2O <=> 5-Aminopentanoate + NADH + H+ (R12215, EC 1.2.1.19). Catalysed by aminobutyraldehyde dehydrogenase: patD (ACN6BD_11665).
- Carbamoyl phosphate <=> N-Carbamoyl-L-aspartate. Carbamoyl phosphate + L-Aspartate <=> Orthophosphate + N-Carbamoyl-L-aspartate (R01397, EC 2.1.3.2). Catalysed by aspartate carbamoyltransferase regulatory subunit: pyrI (ACN6BD_02460).
- Orotate + 5-Phospho-alpha-D-ribose 1-diphosphate <=> Orotidine 5'-phosphate. Orotidine 5'-phosphate + Diphosphate <=> Orotate + 5-Phospho-alpha-D-ribose 1-diphosphate (R01870, EC 2.4.2.10). Catalysed by orotate phosphoribosyltransferase: pyrE (ACN6BD_00575).
- Orotidine 5'-phosphate <=> UMP. Orotidine 5'-phosphate <=> UMP + CO2 (R00965, EC 4.1.1.23). Catalysed by orotidine-5'-phosphate decarboxylase: pyrF (ACN6BD_12070).
- Isocitrate <=> Glyoxylate. Isocitrate <=> Succinate + Glyoxylate (R00479, EC 4.1.3.1). Catalysed by isocitrate/methylisocitrate lyase: aceA.
- L-Threonine <=> 2-Oxobutanoate. L-Threonine <=> 2-Oxobutanoate + Ammonia (R00996, EC 4.3.1.19). Catalysed by threonine dehydratase: tdcB (ACN6BD_19545), ilvA (ACN6BD_21825).
- S-Adenosyl-L-homocysteine <=> S-Ribosyl-L-homocysteine. S-Adenosyl-L-homocysteine + H2O <=> S-Ribosyl-L-homocysteine + Adenine (R00194, EC 3.2.2.9). Catalysed by adenosylhomocysteine nucleosidase: mtnN.
- 7,8-Dihydroneopterin 3'-triphosphate <=> 6-Pyruvoyltetrahydropterin. 7,8-Dihydroneopterin 3'-triphosphate <=> 6-Pyruvoyltetrahydropterin + Triphosphate (R04286, EC 4.2.3.12). Catalysed by 6-pyruvoyltetrahydropterin/6-carboxytetrahydropterin synthase: queD.
- L-Serine <=> O-Acetyl-L-serine. L-Serine + Acetyl-CoA <=> O-Acetyl-L-serine + CoA (R00586, EC 2.3.1.30). Catalysed by serine O-acetyltransferase: cysE (ACN6BD_00745).
- Sedoheptulose 7-phosphate <=> D-glycero-beta-D-manno-Heptose 7-phosphate (R05645, EC 5.3.1.28). Catalysed by D-sedoheptulose 7-phosphate isomerase: lpcA (ACN6BD_04295).
- ADP-D-glycero-beta-D-manno-heptose <=> ADP-L-glycero-beta-D-manno-heptose (R05176, EC 5.1.3.20). Catalysed by ADP-L-glycero-D-manno-heptose 6-epimerase: rfaD (ACN6BD_00680).
- L-Aspartate <=> beta-Alanine. L-Aspartate <=> beta-Alanine + CO2 (R00489, EC 4.1.1.11). Catalysed by aspartate 1-decarboxylase: panD (ACN6BD_03865).
- (R)-Pantoate + beta-Alanine <=> Pantothenate. ATP + (R)-Pantoate + beta-Alanine <=> AMP + Diphosphate + Pantothenate (R02473, EC 6.3.2.1). Catalysed by pantoate--beta-alanine ligase: panC (ACN6BD_03870).
- Pantothenate <=> D-4'-Phosphopantothenate. ATP + Pantothenate <=> ADP + D-4'-Phosphopantothenate (R03018, EC 2.7.1.33). Catalysed by type I pantothenate kinase: coaA (ACN6BD_01160).
- Reduced FMN <=> FMN. Reduced FMN + NAD+ <=> FMN + NADH + H+ (R05705, EC 1.5.1.41). Catalysed by NAD(P)H-flavin reductase: fre (ACN6BD_01045).
- 3-Dehydro-L-gulonate 6-phosphate <=> L-Xylulose 5-phosphate. 3-Dehydro-L-gulonate 6-phosphate + H+ <=> L-Xylulose 5-phosphate + CO2 (R07125, EC 4.1.1.85). Catalysed by 3-dehydro-L-gulonate-6-phosphate decarboxylase: ulaD (ACN6BD_02150).
- Acetyl-CoA + Malonyl-[acyl-carrier protein] <=> Acetoacetyl-[acp]. Acetyl-CoA + Malonyl-[acyl-carrier protein] <=> Acetoacetyl-[acp] + CoA + CO2 (R10707, EC 2.3.1.180). Catalysed by 3-oxoacyl-[acyl-carrier-protein] synthase III: ACN6BD_08210.
- 1-Dephospho-KDO2-lipid A <=> 1-PEtN-KDO2-lipid A. Phosphatidylethanolamine + 1-Dephospho-KDO2-lipid A <=> Diacylglycerol + 1-PEtN-KDO2-lipid A (R12202, EC 2.7.8.43). Catalysed by lipid A ethanolaminephosphotransferase: eptA (ACN6BD_09245).
- L-Serine <=> Pyruvate. L-Serine <=> Pyruvate + Ammonia (R00220, EC 4.3.1.19). Catalysed by threonine dehydratase: tdcB, ilvA.
- 8-Amino-7-(carboxyamino)nonanoate <=> Dethiobiotin. 8-Amino-7-(carboxyamino)nonanoate + ATP <=> Dethiobiotin + ADP + Orthophosphate (R12934, EC 6.3.3.3). Catalysed by dethiobiotin synthetase: bioD.
